One subsystem of AGORA2 Staphylococcus caprae C87, a genome-scale metabolic model of Staphylococcus caprae C87, version 2.01: 30 reactions and 38 genes.

1. alcohol dehydrogenase (ethanol), EC 1.1.1.1, 1.1.1.71
   Ethanol + NAD+ <-> Acetaldehyde + H+ + NADH  (cytosol)
   Genes: g.1456.peg.1813 or g.1456.peg.1813

2. Aldehyde Dehydrogenase (Acetaldehyde, NAD), EC 1.2.1.3, 1.2.1.5
   Acetaldehyde + H2O + NAD+ -> Acetate + 2 H+ + NADH  (cytosol)
   Genes: g.1456.peg.21 or g.1456.peg.394

3. Acetyl Coenzyme A Synthetase, EC 6.2.1.1
   Acetate + ATP + CoA -> Acetyl-CoA + AMP + Diphosphate  (cytosol)
   Genes: g.1456.peg.335

4. pyruvate dehydrogenase (dihydrolipoamide) reversible, EC 2.3.1.12
   S-Acetyldihydrolipoamide + CoA <-> Acetyl-CoA + dihydrolipoamide  (cytosol)
   Genes: g.1456.peg.1286

5. pyruvate dehydrogenase (dihydrolipoamide dehydrogenase), EC 1.8.1.4
   dihydrolipoamide + NAD+ -> H+ + lipoamide + NADH  (cytosol)
   Genes: g.1456.peg.2062 or g.1456.peg.1393 or (g.1456.peg.642 or g.1456.peg.565)

6. Thiamin diphosphate carboxylase
   Acetaldehyde + Thiamine diphosphate <-> Hydroxy ethyl Thiamin diphosphate  (cytosol)
   Genes: g.1456.peg.1144 or g.1456.peg.1144

7. aldehyde dehydrogenase D glyceraldehyde NAD
   D-Glyceraldehyde + H2O + NAD+ -> D-glycerate + 2 H+ + NADH  (cytosol)
   Genes: g.1456.peg.394 or g.1456.peg.21

8. Enolase, EC 4.2.1.11
   D-Glycerate 2-phosphate <-> H2O + Phosphoenolpyruvate  (cytosol)
   Genes: 435838.3.208_3.peg

9. Pyruvate Kinase, EC 2.7.1.40
   ADP + H+ + Phosphoenolpyruvate -> ATP + Pyruvate  (cytosol)
   Genes: 435838.3.1155_36.peg

10. L-Lactate Dehydrogenase, EC 1.1.1.27
   L-lactate + NAD+ <-> H+ + NADH + Pyruvate  (cytosol)
   Genes: g.1456.peg.1837 or g.1456.peg.1837

11. Pyruvate,phosphate dikinase., EC 2.7.9.1
   ATP + phosphate + Pyruvate -> AMP + H+ + Phosphoenolpyruvate + Diphosphate  (cytosol)
   Genes: g.1456.peg.1886

12. fructose-1-phosphate kinase, EC 2.7.1.56
   ATP + D-Fructose 1-phosphate -> ADP + D-Fructose 1,6-bisphosphate + H+  (cytosol)
   Genes: 435838.3.peg.362

13. Fructose-Bisphosphate Aldolase, EC 4.1.2.13
   D-Fructose 1,6-bisphosphate <-> Dihydroxyacetone phosphate + Glyceraldehyde 3-phosphate  (cytosol)
   Genes: 435838.3.1502_5.peg or 435838.3.2164_4.peg

14. Triose-Phosphate Isomerase, EC 5.3.1.1
   Dihydroxyacetone phosphate <-> Glyceraldehyde 3-phosphate  (cytosol)
   Genes: 435838.3.206_45.peg

15. Glyceraldehyde-3-Phosphate Dehydrogenase, EC 1.2.1.12, 1.2.1.59
   Glyceraldehyde 3-phosphate + NAD+ + phosphate <-> 3-Phospho-D-glyceroyl phosphate + H+ + NADH  (cytosol)
   Genes: 435838.3.204_11.peg

16. Acylphosphatase, EC 3.6.1.7
   3-Phospho-D-glyceroyl phosphate + H2O -> 3-Phospho-D-glycerate + H+ + phosphate  (cytosol)
   Genes: g.1456.peg.2425

17. Phosphoglycerate Kinase, EC 2.7.2.3
   3-Phospho-D-glycerate + ATP <-> 3-Phospho-D-glyceroyl phosphate + ADP  (cytosol)
   Genes: 435838.3.205_30.peg

18. Diphosphoglyceromutase, EC 5.4.2.4
   3-Phospho-D-glyceroyl phosphate <-> 2,3-bisphosphonato-D-glycerate(5-) + H+  (cytosol)
   Genes: g.1456.peg.1733

19. D-Glyceraldehyde-3-phosphate:NADP+ oxidoreductase(phosphorylating), EC 1.2.1.13, 1.2.1.59
   Glyceraldehyde 3-phosphate + NADP+ + phosphate <-> 3-Phospho-D-glyceroyl phosphate + H+ + NADPH  (cytosol)
   Genes: 435838.3.1146_15.peg or 435838.3.1390_12.peg

20. Phosphoglycerate Mutase, EC 5.4.2.1, 5.4.2.11, 5.4.2.12
   D-Glycerate 2-phosphate <-> 3-Phospho-D-glycerate  (cytosol)
   Genes: 435838.3.1978_33.peg or 435838.3.207_34.peg

21. Fructose-Bisphosphatase, EC 3.1.3.11
   D-Fructose 1,6-bisphosphate + H2O -> D-Fructose 6-phosphate + phosphate  (cytosol)
   Genes: 435838.3.2046_9.peg

22. beta-D-Glucose 6-phosphate ketol-isomerase, EC 5.3.1.9
   beta-D-glucose 6-phosphate <-> D-Fructose 6-phosphate  (cytosol)
   Genes: g.1456.peg.1148

23. Phosphofructokinase, EC 2.7.1.11
   ATP + D-Fructose 6-phosphate -> ADP + D-Fructose 1,6-bisphosphate + H+  (cytosol)
   Genes: 435838.3.1156_22.peg

24. Glucose-6-Phosphate Isomerase, EC 5.3.1.9
   D-Glucose 6-phosphate <-> D-Fructose 6-phosphate  (cytosol)
   Genes: 435838.3.467_27.peg

25. aldose 1-epimerase (glucose), reversible, EC 5.1.3.3
   beta D-glucose <-> D-glucose  (cytosol)
   Genes: g.1456.peg.766

26. Hexokinase (D-Glucose:ATP), EC 2.7.1.1, 2.7.1.2
   ATP + D-glucose -> ADP + D-Glucose 6-phosphate + H+  (cytosol)
   Genes: 435838.3.peg.1021

27. alpha-D-Glucose 6-phosphate ketol-isomerase, EC 5.3.1.9
   D-Glucose 6-phosphate <-> beta-D-glucose 6-phosphate  (cytosol)
   Genes: g.1456.peg.1148

28. Phosphoglucomutase, EC 5.4.2.2, 5.4.2.5, 5.4.2.8
   D-Glucose 1-phosphate <-> D-Glucose 6-phosphate  (cytosol)

29. ATPD-glucose 6-phosphotransferase, EC 2.7.1.1
   ATP + beta D-glucose -> ADP + beta-D-glucose 6-phosphate + H+  (cytosol)
   Genes: g.1456.peg.214

30. Phosphofructokinase, EC 2.7.1.11
   ATP + D-Tagatose 6-phosphate -> ADP + H+ + D-Tagatose 1,6-biphosphate  (cytosol)
   Genes: (g.1456.peg.585 and g.1456.peg.1705) or g.1456.peg.722 or (g.1456.peg.2061 or g.1456.peg.2200)

Genes: g.1456.peg.335, g.1456.peg.2425, g.1456.peg.1813, g.1456.peg.21, g.1456.peg.394, g.1456.peg.1733, 435838.3.208_3.peg, 435838.3.1502_5.peg, 435838.3.2164_4.peg, 435838.3.2046_9.peg, 435838.3.peg.362, g.1456.peg.1148, g.1456.peg.766, 435838.3.204_11.peg, 435838.3.1146_15.peg, 435838.3.1390_12.peg, 435838.3.peg.1021, g.1456.peg.214, g.1456.peg.1837, g.1456.peg.1286, g.1456.peg.2062, g.1456.peg.1393, g.1456.peg.642, g.1456.peg.565, 435838.3.1156_22.peg, g.1456.peg.585, g.1456.peg.1705, g.1456.peg.722, g.1456.peg.2061, g.1456.peg.2200, 435838.3.467_27.peg, 435838.3.205_30.peg, 435838.3.1978_33.peg, 435838.3.207_34.peg, g.1456.peg.1886, 435838.3.1155_36.peg, g.1456.peg.1144, 435838.3.206_45.peg

Subsystem: Glycolysis/gluconeogenesis